Glycine, serine, alanine, and threonine metabolism in an organism or community that the file does not name
Subsystem of MegaModel for ASV00041;seqs=738577;samples=964 from 1 members (ModelSEED/MicrobiomeNotebooks), a genome-scale metabolic model of an organism or community that the file does not name. It holds 4 reactions and 6 genes.
The model file names no subsystems; reactions are grouped by the subsystem or pathway that their identifiers have in BiGG, VMH, KEGG or MetaCyc, so a group may be only a fragment of its pathway.

reaction | equation | compartment | EC | gene rule | PMID
aspartate kinase, irreversible | L-aspartate + ATP -> 4-Phospho-L-aspartate + ADP | cytosol | - | C8D73_RS06575 or C8D73_RS00275 | -
homoserine dehydrogenase (NADH) | L-homoserine + Nicotinamide adenine dinucleotide <-> L-Aspartate 4-semialdehyde + proton + Nicotinamide adenine dinucleotide - reduced | cytosol | 1.1.1.3 | C8D73_RS00525 | -
3-Phospho-D-glycerateNAD+ 2-oxidoreductase | 3-Phospho-D-glycerate + Nicotinamide adenine dinucleotide <-> 3-phosphonatooxypyruvate(3-) + proton + Nicotinamide adenine dinucleotide - reduced | cytosol | 1.1.1.95 | C8D73_RS04050 or C8D73_RS03490 | -
Threonine aldolase | L-threonine -> Acetaldehyde + Glycine | cytosol | - | C8D73_RS05030 | -

Genes: C8D73_RS06575, C8D73_RS00275, C8D73_RS00525, C8D73_RS04050, C8D73_RS03490, C8D73_RS05030